Degradation of aromatic compounds - Erwinia persicina
KEGG pathway epe01220
Organism: Erwinia persicina (Prokaryotes > Bacteria > Enterobacteria > Erwinia)
Derived from the reference map by orthology, which does not show that the pathway is active here.
Class: Pathway map

Microorganisms are known to be capable of degrading diverse chemical substances including man-made chemicals in the environment that are mostly aromatic compounds. This diagram illustrates combination patterns of reaction modules for biodegradation of aromatic compounds, consisting of three main types of ring dihydroxylation modules, followed by meta- or ortho-cleavage modules, together with an optional preprocessing module for converting methyl group to carboxyl group on the aromatic ring.

Homoprotocatechuate degradation, homoprotocatechuate => 2-oxohept-3-enedioate (module M00533, complete in this genome)
1. 3,4-Dihydroxyphenylacetate => 2-Hydroxy-5-carboxymethylmuconate semialdehyde. 3,4-Dihydroxyphenylacetate + Oxygen <=> 2-Hydroxy-5-carboxymethylmuconate semialdehyde (R03303, EC 1.13.11.15). Catalysed by 3,4-dihydroxyphenylacetate 2,3-dioxygenase: hpaD (CI789_23875).
2. 2-Hydroxy-5-carboxymethylmuconate semialdehyde => 5-Carboxymethyl-2-hydroxymuconate. 2-Hydroxy-5-carboxymethylmuconate semialdehyde + NAD+ + H2O <=> 5-Carboxymethyl-2-hydroxymuconate + NADH + H+ (R04418, EC 1.2.1.60). Catalysed by 5-carboxymethyl-2-hydroxymuconic-semialdehyde dehydrogenase: hpaE (CI789_23880).
3. 5-Carboxymethyl-2-hydroxymuconate <=> 5-Carboxy-2-oxohept-3-enedioate (R04379, EC 5.3.3.10). Catalysed by 5-carboxymethyl-2-hydroxymuconate isomerase: CI789_23870.
4. 5-Carboxy-2-oxohept-3-enedioate => 2-Hydroxyhepta-2,4-dienedioate. 5-Carboxy-2-oxohept-3-enedioate <=> 2-Hydroxyhepta-2,4-dienedioate + CO2 (R04380, EC 4.1.1.68). Catalysed by 5-oxopent-3-ene-1,2,5-tricarboxylate decarboxylase / 2-hydroxyhepta-2,4-diene-1,7-dioate isomerase: CI789_23885.
5. 2-Hydroxyhepta-2,4-dienedioate => 2-Oxohept-3-enedioate. 2-Oxohept-3-enedioate <=> 2-Hydroxyhepta-2,4-dienedioate (R04134, EC 5.3.3.-). Catalysed by 5-oxopent-3-ene-1,2,5-tricarboxylate decarboxylase / 2-hydroxyhepta-2,4-diene-1,7-dioate isomerase: CI789_23885.

Catechol ortho-cleavage, catechol => 3-oxoadipate (module M00568, partly present)
1. Catechol => cis,cis-Muconate. Reaction R00817. No gene is listed for this step.
2. cis,cis-Muconate <=> (S)-5-Oxo-2,5-dihydrofuran-2-acetate (R06989, EC 5.5.1.1). Catalysed by muconate cycloisomerase: CI789_06200.
3. (S)-5-Oxo-2,5-dihydrofuran-2-acetate <=> 2-Oxo-2,3-dihydrofuran-5-acetate (R06990, EC 5.3.3.4). Catalysed by muconolactone D-isomerase: catC (CI789_06205).
4. 2-Oxo-2,3-dihydrofuran-5-acetate => 3-Oxoadipate. 2-Oxo-2,3-dihydrofuran-5-acetate + H2O <=> 3-Oxoadipate (R02991, EC 3.1.1.24). Catalysed by 3-oxoadipate enol-lactonase: pcaD (CI789_06175).

Further reactions
2-Hydroxymuconate <=> gamma-Oxalocrotonate (R03966, EC 5.3.2.6). Catalysed by 4-oxalocrotonate tautomerase: CI789_18360.
Acetaldehyde => Acetyl-CoA. Acetaldehyde + CoA + NAD+ <=> Acetyl-CoA + NADH + H+ (R00228, EC 1.2.1.10). Catalysed by acetaldehyde dehydrogenase / alcohol dehydrogenase: CI789_07175.
2-Hydroxy-5-methyl-cis,cis-muconate <=> 2-Oxo-5-methyl-cis-muconate (R05389, EC 5.3.2.6). Catalysed by 4-oxalocrotonate tautomerase: CI789_18360.
4-Methylbenzyl alcohol => p-Tolualdehyde. 4-Methylbenzyl alcohol + NAD+ <=> p-Tolualdehyde + NADH + H+ (R05282, EC 1.1.1.90). Catalysed by aryl-alcohol dehydrogenase: CI789_18745.
2-Methylbenzyl alcohol => 2-Methylbenzaldehyde. 2-Methylbenzyl alcohol + NAD+ <=> 2-Methylbenzaldehyde + NADH + H+ (R05348, EC 1.1.1.90). Catalysed by aryl-alcohol dehydrogenase: CI789_18745.
3-Methylbenzyl alcohol => 3-Methylbenzaldehyde. 3-Methylbenzyl alcohol + NAD+ <=> 3-Methylbenzaldehyde + NADH + H+ (R05347, EC 1.1.1.90). Catalysed by aryl-alcohol dehydrogenase: CI789_18745.
Benzyl alcohol => Benzaldehyde. Benzyl alcohol + NAD+ <=> Benzaldehyde + NADH + H+ (R01763, EC 1.1.1.90). Catalysed by aryl-alcohol dehydrogenase: CI789_18745.
3-Methyl-cis,cis-hexadienedioate <=> 3-Methylmuconolactone (R09229, EC 5.5.1.1). Catalysed by muconate cycloisomerase: CI789_06200.
2-Carboxy-2,5-dihydro-5-oxofuran-2-acetate => 2-Oxo-2,3-dihydrofuran-5-acetate. 2-Carboxy-2,5-dihydro-5-oxofuran-2-acetate <=> 2-Oxo-2,3-dihydrofuran-5-acetate + CO2 (R03470, EC 4.1.1.44). Catalysed by 4-carboxymuconolactone decarboxylase: CI789_14780, CI789_18375.
Phenol => 4-Hydroxybenzoate. 4-Hydroxybenzoate <=> Phenol + CO2 (R01238, EC 4.1.1.61). Catalysed by flavin prenyltransferase: CI789_03210.
epsilon-Caprolactone => 6-Hydroxyhexanoic acid. epsilon-Caprolactone + H2O <=> 6-Hydroxyhexanoic acid (R03751, EC 3.1.1.17). Catalysed by gluconolactonase: CI789_16635.
4-Hydroxyphenylacetate => 3,4-Dihydroxyphenylacetate. 4-Hydroxyphenylacetate + Oxygen + NADH + H+ <=> 3,4-Dihydroxyphenylacetate + NAD+ + H2O (R02698, EC 1.14.14.9). Catalysed by 4-hydroxyphenylacetate 3-monooxygenase: hpaB (CI789_23845); flavin reductase (NADH): hpaC (CI789_23840).
1-Hydroxymethylnaphthalene => 1-Naphthaldehyde. 1-Hydroxymethylnaphthalene + NAD+ <=> 1-Naphthaldehyde + NADH + H+ (R06917, EC 1.1.1.1). Catalysed by S-(hydroxymethyl)glutathione dehydrogenase / alcohol dehydrogenase: CI789_03725; acetaldehyde dehydrogenase / alcohol dehydrogenase: CI789_07175; alcohol dehydrogenase, propanol-preferring: CI789_07850.
(2-Naphthyl)methanol => 2-Naphthaldehyde. (2-Naphthyl)methanol + NAD+ <=> 2-Naphthaldehyde + NADH + H+ (R06927, EC 1.1.1.1). Catalysed by S-(hydroxymethyl)glutathione dehydrogenase / alcohol dehydrogenase: CI789_03725; acetaldehyde dehydrogenase / alcohol dehydrogenase: CI789_07175; alcohol dehydrogenase, propanol-preferring: CI789_07850.

Modules complete in this genome
Homoprotocatechuate degradation, homoprotocatechuate => 2-oxohept-3-enedioate (M00533)
